Reactions with no subsystem in an organism or community that the file does not name (part 2 of 3)
Subsystem of output_orthofinder_from_IAI1 (PaulineGHG/aucomana), a genome-scale metabolic model of an organism or community that the file does not name. It holds 481 reactions and 455 genes.

165. L-ribulokinase
   ATP + ribulose <=> ADP + L(or D)-ribulose 5-phosphate + H+  (cytosol)
   Genes: SF0058

166. RNA 3'-terminal phosphate cyclase
   an [RNA]-3'-ribonucleoside-3'-phosphate + ATP => an [RNA]-3'-ribonucleoside-2',3'-cyclophosphate + diphosphate + AMP  (cytosol)
   Genes: SF3442

167. uroporphyrinogen decarboxylase
   uroporphyrinogen-I + 4 H+ => coproporphyrinogen I + 4 CO2  (cytosol)
   Genes: SF4069

168. holo-[acyl-carrier-protein] synthase 1
   an apo-AsbD acyl-carrier protein + CoA <=> adenosine 3',5'-bisphosphate + a holo-[AsbD acyl-carrier protein] + H+  (cytosol)
   Genes: (SF3493) or (SF2625)

169. PAPS (adenosine 3'-phosphate 5'-phosphosulfate) 3'(2'),5'-bisphosphate nucleotidase
   adenosine 3',5'-bisphosphate + H2O => phosphate + AMP  (cytosol)
   Genes: SF4272

170. holo-[acyl-carrier-protein] synthase 1
   an apo-[VibB aryl-carrier protein] + CoA <=> a holo-[VibB aryl-carrier protein] + adenosine 3',5'-bisphosphate + H+  (cytosol)
   Genes: (SF3493) or (SF2625) or (SF3748)

171. 2,3-dihydroxybenzoate-AMP ligase component of enterobactin synthase multienzyme complex
   2,3-dihydroxybenzoate + a holo-[VibB aryl-carrier protein] + ATP => a 2,3-dihydroxybenzoyl-[VibB] + AMP + diphosphate  (cytosol)
   Genes: SF0508

172. bifunctioal dihydroneopterin aldolase; dihydroneopterin triphosphate 2'-epimerase
   7,8-dihydromonapterin => glycolaldehyde + 6-(hydroxymethyl)-7,8-dihydropterin  (cytosol)
   Genes: (SF3099) or (SF2379)

173. inositol monophosphatase
   a myo-inositol monophosphate + H2O => myo-inositol + phosphate  (cytosol)
   Genes: (SF2580) or (SF1006)

174. inositol monophosphatase
   1D-myo-inositol 5-monophosphate + H2O => myo-inositol + phosphate  (cytosol)
   Genes: (SF2580) or (SF1006)

175. inositol monophosphatase
   1D-myo-inositol 6-monophosphate + H2O => myo-inositol + phosphate  (cytosol)
   Genes: (SF2580) or (SF1006)

176. RNA helicase
   wound RNA + ATP + H2O => an unwound RNA + ADP + phosphate + H+  (cytosol)
   Genes: (SF2638) or (SF1826) or (SF0140) or (SF3203) or (SF3853) or (SF0747)

177. ATP-dependent DNA helicase
   H2O + a supercoiled duplex DNA + ATP => ADP + phosphate + H+ + 2 a single stranded DNA  (cytosol)
   Genes: (SF0748) or (SF3851) or (SF3900) or (SF3692) or (SF0964)

178. exonuclease VII, large subunit
   a single stranded DNA + H2O => a ribonucleoside 5'-monophosphate + a single-stranded oligodeoxyribonucleotide  (cytosol)
   Genes: (SF2555) or (SF0359)

179. endonuclease IV with intrinsic 3'-5' exonuclease activity
   a single stranded DNA + H2O => a 5'-phosphooligonucleotide  (cytosol)
   Genes: SF2244

180. DNA primase
   a single stranded DNA + a ribonucleoside triphosphate => ssDNA/pppN(pN)n-1 hybrid + diphosphate  (cytosol)
   Genes: SF3107

181. 23S rRNA m1G745 methyltransferase
   S-adenosyl-L-methionine + a guanine745 in 23S rRNA => an N1-methylguanine745 in 23S rRNA + S-adenosyl-L-homocysteine + H+  (cytosol)
   Genes: SF1404

182. 16S RNA m2G1207 methylase
   S-adenosyl-L-methionine + a guanine2445 in 23S rRNA => an N2-methylguanine2445 in 23S rRNA + S-adenosyl-L-homocysteine + H+  (cytosol)
   Genes: SF4402

183. 16S RNA m2G1207 methylase
   S-adenosyl-L-methionine + a guanine1207 in 16S rRNA => S-adenosyl-L-homocysteine + an N2-methylguanine1207 in 16S rRNA + H+  (cytosol)
   Genes: SF4402

184. 23S rRNA (Gm2251)-methyltransferase
   S-adenosyl-L-methionine + guanosine2251 in 23S rRNA => 2-O-methylguanosine2251 in 23S rRNA + S-adenosyl-L-homocysteine + H+  (cytosol)
   Genes: SF4335

185. 16S rRNA m5C967 methyltransferase, S-adenosyl-L-methionine-dependent
   S-adenosyl-L-methionine + a cytosine967 in 16S rRNA => a 5-methylcytosine967 in 16S rRNA + S-adenosyl-L-homocysteine + H+  (cytosol)
   Genes: SF3320

186. 23S rRNA m1G745 methyltransferase
   S-adenosyl-L-methionine + a guanine748 in 23S rRNA => S-adenosyl-L-homocysteine + an N1-methylguanine748 in 23S rRNA + H+  (cytosol)
   Genes: SF1404

187. 23S rRNA m(5)U747 methyltransferase
   S-adenosyl-L-methionine + a uracil747 in 23S rRNA => a 5-methyluracil747 in 23S rRNA + S-adenosyl-L-homocysteine + H+  (cytosol)
   Genes: SF0813

188. 23S rRNA (uracil-5)-methyltransferase
   S-adenosyl-L-methionine + a uracil1939 in 23S rRNA => S-adenosyl-L-homocysteine + H+ + a 5-methyluracil1939 in 23S rRNA  (cytosol)
   Genes: SF2798

189. S-adenosylmethionine-6-N',N'-adenosyl (rRNA) dimethyltransferase
   4 S-adenosyl-L-methionine + adenine1518/adenine1519 in 16S rRNA => N6-dimethyladenine1518/N6-dimethyladenine1519in 16S rRNA + 4 S-adenosyl-L-homocysteine + 4 H+  (cytosol)
   Genes: SF0048

190. 16S RNA m2G1207 methylase
   S-adenosyl-L-methionine + a guanine1835 in 23S rRNA => S-adenosyl-L-homocysteine + an N2-methylguanine1835 in 23S rRNA + H+  (cytosol)
   Genes: SF4402

191. S-adenosyl-dependent methyltransferase activity on membrane-located substrates
   S-adenosyl-L-methionine + a cytidine1402 in 16S rRNA => S-adenosyl-L-homocysteine + an N4-methylcytidine1402 in 16S rRNA + H+  (cytosol)
   Genes: SF0079

192. tRNA pseudouridine synthase
   a uridine55 in tRNA => a pseudouridine55 in tRNA  (cytosol)
   Genes: (SF2804) or (SF3207)

193. tRNA pseudouridine synthase
   a uridine65 in tRNA => a pseudouridine65 in tRNA  (cytosol)
   Genes: (SF2804) or (SF3207)

194. pseudoruidine synthase
   a uridine13 in tRNA => a pseudouridine13 in tRNA  (cytosol)
   Genes: (SF2804) or (SF2768) or (SF3207)

195. tRNA pseudouridine synthase
   a uridine32 in tRNA => a pseudouridine32 in tRNA  (cytosol)
   Genes: (SF0053) or (SF3207) or (SF2804)

196. 23S rRNA pseudouridine synthase
   uridine746 in 23S rRNA => a pseudouridine746 in 23S rRNA  (cytosol)
   Genes: (SF0053) or (SF2653) or (SF1154) or (SF4095)

197. alpha-galactosidase, NAD(P)-binding
   an α-D-galactoside + H2O => α-D-galactopyranose + a non galactosylated galactose acceptor  (cytosol)
   Genes: SF4104

198. outer membrane phospholipase A
   1-palmitoyl-2-linoleoyl-phosphatidylcholine + H2O => 1-linoleoyl-sn-glycero-3-phosphocholine + palmitate + H+  (cytosol)
   Genes: SF3899

199. 4-hydroxyphenylacetate 3-monooxygenase small component, Flavin:NADH reductase
   an oxidized flavin + NADH + H+ => a reduced flavin + NAD+  (cytosol)
   Genes: SF4373

200. tRNA (guanine-1-)-methyltransferase
   S-adenosyl-L-methionine + a guanine37 in tRNA => an N1-methylguanine37 in tRNA + S-adenosyl-L-homocysteine + H+  (cytosol)
   Genes: SF2667

201. tRNA (guanine-1-)-methyltransferase
   S-adenosyl-L-methionine + a guanine9 in tRNA => an N1-methylguanine9 in tRNA + S-adenosyl-L-homocysteine + H+  (cytosol)
   Genes: SF2667

202. L-asparaginyl-tRNAasn hydrolase
   an L-asparaginyl-[tRNAAsn] + H2O => L-asparagine + tRNAAsn + H+  (cytosol)
   Genes: SF1207

203. putative amino acid racemase
   L-asparagine <=> D-asparagine  (cytosol)
   Genes: SF3399

204. monooxygenase of the alternative pyrimidine degradation pathway
   thymine + dioxygen + FMNH2 + NADH => (Z)-2-methylureidoacrylate + H2O + FMN + NAD+ + H+  (cytosol)
   Genes: SF1015

205. 3-isopropylmalate isomerase
   (2R,3S)-3-isopropylmalate <=> (2S)-2-isopropylmalate  (cytosol)
   Genes: (SF0067) or (SF0066)

206. phosphatidylglycerophosphatase A
   phosphatidylglycerolphosphate (1-oleoyl, 2-palmitoyl) + H2O => 1-oleoyl-2-palmitoyl-phosphatidylglycerol + phosphate  (cytosol)
   Genes: (SF1282) or (SF0355)

207. fused siroheme synthase 1, 3-dimethyluroporphyriongen III dehydrogenase and siroheme ferrochelatase; uroporphyrinogen methyltransferase
   2 S-adenosyl-L-methionine + uroporphyrinogen-III => 2 S-adenosyl-L-homocysteine + precorrin-2 + H+  (cytosol)
   Genes: (SF3387) or (SF3875)

208. alkanesulfonate monooxygenase, FMNH(2)-dependent
   isethionate + FMNH2 + dioxygen => glycolaldehyde + sulfite + H2O + FMN + 2 H+  (cytosol)
   Genes: SF0934

209. acyl-CoA thioesterase II
   (5Z,8Z,11Z,14Z,17Z)-icosapentaenoyl-CoA + H2O => (5Z,8Z,11Z,14Z,17Z)-icosapentaenoate + CoA + H+  (cytosol)
   Genes: (SF0397) or (SF0561)

210. acyl-CoA thioesterase II
   dihomo γ-linolenoyl-CoA + H2O => di-homo-γ-linolenate + CoA + H+  (cytosol)
   Genes: (SF0397) or (SF0561)

211. fused acetaldehyde-CoA dehydrogenase; iron-dependent alcohol dehydrogenase; pyruvate-formate lyase deactivase
   isobutanal + CoA + NAD+ <=> isobutanoyl-CoA + NADH + H+  (cytosol)
   Genes: SF1240

212. nitrite reductase
   nitrite + 3 NADH + 5 H+ => ammonium + 2 H2O + 3 NAD+  (cytosol)
   Genes: (SF3385) or (SF3384)

213. sophorosyloxyfatty acid 6',6''-diacetate acetylesterase
   a sophorosyloxyfatty acid 6',6''-diacetate + H2O => a sophorosyloxyfatty acid O(6'')-acetate + acetate + H+  (cytosol)
   Genes: SF0421

214. acetyl esterase
   a sophorosyloxyfatty acid O(6'')-acetate + H2O => a sophorosyloxyfatty acid + acetate + H+  (cytosol)
   Genes: SF0421

215. bifunctional aconitate hydratase 2 and 2-methylisocitrate dehydratase
   citrate <=> D-threo-isocitrate  (cytosol)
   Genes: (SF1280) or (SF0115)

216. isocitrate dehydrogenase (NADP+)
   D-threo-isocitrate + NADP+ <=> oxalosuccinate + NADPH + H+  (cytosol)
   Genes: SF1155

217. isocitrate dehydrogenase, specific for NADP+; e14 prophage
   oxalosuccinate + H+ <=> 2-oxoglutarate + CO2  (cytosol)
   Genes: SF1155

218. tyrosine aminotransferase, tyrosine-repressible, PLP-dependent
   an aromatic amino acid + 2-oxoglutarate <=> an aromatic 2-oxo-acid + L-glutamate  (cytosol)
   Genes: SF4151

219. putrescine:2-oxoglutaric acid aminotransferase, PLP-dependent
   an aliphatic α,ω-diamine + 2-oxoglutarate <=> L-glutamate + Aliphatic-Omega-Amino-Aldehydes  (cytosol)
   Genes: SF3114

220. bifunctional folylpolyglutamate synthase and dihydrofolate synthase
   a (6S)-5-formyltetrahydrofolate + L-glutamate + ATP => a (6S)-5-formyltetrahydrofolate + ADP + phosphate  (cytosol)
   Genes: SF2391

221. tRNA-queuosine glutamyltransferase
   queuosine at position 34 of a tRNAAsp + ATP + L-glutamate => glutamyl-queuosine at position 34 of a tRNAAsp + AMP + diphosphate + 2 H+  (cytosol)
   Genes: SF0136

222. ribosomal protein S6 modification protein
   a [protein] C-terminal L-glutamate + L-glutamate + ATP => a [protein] C-terminal α-L-glutamate-α-L-glutamate + ADP + phosphate + H+  (cytosol)
   Genes: SF0806

223. bifunctional cobinamide kinase and cobinamide phosphate guanylyltransferase
   adenosylcobinamide + GTP => adenosyl-cobinamide phosphate + GDP + H+  (cytosol)
   Genes: SF2061

224. 2':3'-cyclic-nucleotide 2'-phosphodiesterase
   guanosine 2',3'-cyclic monophosphate + H2O => guanosine 3'-monophosphate + H+  (cytosol)
   Genes: SF4273

225. glycerophosphodiester phosphodiesterase, cytosolic
   glycerophosphoglycerol + H2O => glycerol + sn-glycerol 3-phosphate + H+  (cytosol)
   Genes: (SF3466) or (SF2321)

226. sn-glycerol-3-phosphate dehydrogenase, aerobic, FAD/NAD(P)-binding
   sn-glycerol 3-phosphate + ubiquinone-8 => ubiquinol-8 + glycerone phosphate  (cytosol)
   Genes: (SF2325) or (SF3448) or (SF2323)

227. sn-glycerol 3-phosphate:ubiquinone oxidoreductase
   ubiquinone-6 + sn-glycerol 3-phosphate => ubiquinol-6 + glycerone phosphate  (cytosol)
   Genes: (SF2325) or (SF3448) or (SF2324) or (SF2323)

228. 2':3'-cyclic-nucleotide 2'-phosphodiesterase
   uridine 2'3'-cyclic monophosphate + H2O => uridine 3'-monophosphate + H+  (cytosol)
   Genes: SF4273

229. 2':3'-cyclic-nucleotide 2'-phosphodiesterase
   cytidine 2',3'-cyclic monophosphate + H2O => cytidine-3'-monophosphate + H+  (cytosol)
   Genes: SF4273

230. 2':3'-cyclic-nucleotide 2'-phosphodiesterase
   adenosine 2',3'-cyclic monophosphate + H2O => adenosine 3'-monophosphate + H+  (cytosol)
   Genes: SF4273

231. pyruvate kinase I
   phosphoenolpyruvate + GDP + H+ => pyruvate + GTP  (cytosol)
   Genes: (SF1705) or (SF1864)

232. glycerophosphodiester phosphodiesterase, cytosolic
   glycerophosphoserine + H2O => sn-glycerol 3-phosphate + L-serine + H+  (cytosol)
   Genes: (SF3466) or (SF2321)

233. L-serine deaminase II
   L-serine => ammonium + pyruvate  (cytosol)
   Genes: (SF3152) or (SF2811) or (SF1414)

234. tryptophan synthase
   (1S,2R)-1-C-(indol-3-yl)glycerol 3-phosphate + L-serine => L-tryptophan + H2O + D-glyceraldehyde 3-phosphate  (cytosol)
   Genes: (SF1264) or (SF1263)

235. fructose-6-phosphate aldolase 1
   β-D-fructofuranose 6-phosphate <=> dihydroxyacetone + D-glyceraldehyde 3-phosphate  (cytosol)
   Genes: SF0775

236. tryptophanase/L-cysteine desulfhydrase, PLP-dependent
   L-tryptophan + H2O => indole + pyruvate + ammonium  (cytosol)
   Genes: SF3754

237. pyruvate kinase I
   phosphoenolpyruvate + dADP + H+ => pyruvate + dATP  (cytosol)
   Genes: (SF1705) or (SF1864)

238. dATP pyrophosphohydrolase
   dATP + H2O => dAMP + diphosphate + H+  (cytosol)
   Genes: SF1875

239. pyruvate kinase I
   phosphoenolpyruvate + dGDP + H+ => pyruvate + dGTP  (cytosol)
   Genes: (SF1705) or (SF1864)

240. deoxyguanosine triphosphate triphosphohydrolase
   H2O + dGTP => H+ + triphosphate + 2'-deoxyguanosine  (cytosol)
   Genes: SF0152

241. bifunctional UDP-sugar hydrolase and 5'-nucleotidase
   β-nicotinate D-ribonucleotide + H2O => β-D-ribosylnicotinate + phosphate  (cytosol)
   Genes: SF0425

242. threonine 3-dehydrogenase, NAD(P)-binding
   L-threonine + NAD+ => aminoacetone + CO2 + NADH  (cytosol)
   Genes: SF3656

243. N-acetylmuramoyl-l-alanine amidase I
   N-acetyl-α-D-muramoyl-L-alanine(1-) + H2O => L-alanine + N-acetyl-D-muramate  (cytosol)
   Genes: (SF4324) or (SF0107) or (SF2488) or (SF2828)

244. 5-amino-4-imidazolecarboxamide phosphoribosyltransferase
   5-amino-4-imidazolecarboxyamide + 5-phospho-α-D-ribose 1-diphosphate => 5-amino-1-(5-phospho-D-ribosyl)imidazole-4-carboxamide + diphosphate  (cytosol)
   Genes: SF0414

245. putative alpha-glucosidase
   maltoheptaose + H2O => maltohexaose + D-glucopyranose  (cytosol)
   Genes: (SF3696) or (SF0340) or (SF3950)

246. putative alpha-glucosidase
   maltohexaose + H2O => maltopentaose + D-glucopyranose  (cytosol)
   Genes: (SF3696) or (SF0340) or (SF3950)

247. enterobactin/ferric enterobactin esterase
   enterobactin + H2O => N-(2,3-dihydroxybenzoyl)-L-serine trimer + H+  (cytosol)
   Genes: SF0497

248. enterobactin/ferric enterobactin esterase
   N-(2,3-dihydroxybenzoyl)-L-serine trimer + H2O => N-(2,3-dihydroxybenzoyl)-L-serine dimer + N-(2,3-dihydroxybenzoyl)-L-serine + H+  (cytosol)
   Genes: SF0497

249. enterobactin/ferric enterobactin esterase
   N-(2,3-dihydroxybenzoyl)-L-serine dimer + H2O => 2 N-(2,3-dihydroxybenzoyl)-L-serine + H+  (cytosol)
   Genes: SF0497

250. putative synthetase/amidase
   propionamide + H2O => propanoate + ammonium  (cytosol)
   Genes: (SF4339) or (SF0655)

251. Propionate--CoA ligase (ADP-forming)
   propanoate + ATP + CoA <=> propanoyl-CoA + ADP + phosphate  (cytosol)
   Genes: SF2646

252. putative synthetase/amidase
   acetamide + H2O => acetate + ammonium  (cytosol)
   Genes: (SF4339) or (SF0655)

253. crotonobetainyl CoA:carnitine CoA transferase
   crotonobetainyl-CoA + L-carnitine <=> crotono-betaine + (R)-carnitinyl-CoA  (cytosol)
   Genes: SF0035

254. L-fucose isomerase
   D-altropyranose <=> keto-D-psicose  (cytosol)
   Genes: SF2816

255. D-tyr-tRNA(Tyr) deacylase
   a D-aminoacyl-[tRNA] + H2O => a D-amino acid + an uncharged tRNA + H+  (cytosol)
   Genes: SF3959

256. 3-octaprenyl-4-hydroxybenzoate decarboxylase
   a 4-hydroxy-3-polyprenylbenzoate + H+ => a 2-(all-trans-polyprenyl)phenol + CO2  (cytosol)
   Genes: SF3919

257. N-acetylneuraminate lyase
   N-acetyl-β-neuraminate => N-acetyl-β-D-mannosamine + pyruvate  (cytosol)
   Genes: SF3261

258. alkanesulfonate monooxygenase, FMNH(2)-dependent
   3-(N-morpholino)propanesulfonate + FMNH2 + dioxygen => 3-(N-morpholino)propanal + sulfite + H2O + FMN + 2 H+  (cytosol)
   Genes: SF0934

259. holo-[acyl-carrier-protein] synthase 1
   an apo-[LYS2 L-2-aminoadipyl-carrier-protein] + CoA => adenosine 3',5'-bisphosphate + a holo-[LYS2 L-2-aminoadipyl-carrier-protein] + H+  (cytosol)
   Genes: (SF3493) or (SF2625)

260. putative phosphatase with phosphoglycerate mutase domain
   α-ribazole 5'-phosphate + H2O => α-ribazole + phosphate  (cytosol)
   Genes: SF0643

261. N-acetylmuramoyl-l-alanine amidase I
   a peptidoglycan dimer with pentapeptide stems (meso-diaminopimelate containing) + H2O => a peptidoglycan dimer with pentapeptide stem (meso-diaminopimelate containing) + L-alanyl-γ-D-glutamyl-meso-2,6-diaminopimeloyl-D-alanyl-D-alanine  (cytosol)
   Genes: (SF4324) or (SF0107) or (SF2488) or (SF2828)

262. Penicillin G acylase precursor
   penicillin G + H2O => 6-aminopenicillanate + phenylacetate  (cytosol)
   Genes: SF4373

263. phosphohistidine phosphatase
   a [protein]-Nτ-phospho-L-histidine + H2O => a [protein]-L-histidine + phosphate  (cytosol)
   Genes: SF2418

264. phosphoglycero mutase III, cofactor-independent
   a [protein]-L-histidine + 2,3-diphospho-D-glycerate <=> a [protein]-Nπ-phospho-L-histidine + 2/3-phospho-D-glycerate  (cytosol)
   Genes: (SF3651) or (SF0549)

265. phosphoglycero mutase III, cofactor-independent
   a [protein]-Nπ-phospho-L-histidine + 2/3-phospho-D-glycerate <=> a [protein]-L-histidine + 2,3-diphospho-D-glycerate  (cytosol)
   Genes: (SF3651) or (SF0549)

266. phosphoglycero mutase III, cofactor-independent
   a [protein]-Nπ-phospho-L-histidine + 2-phospho-D-glycerate <=> a [protein]-L-histidine + 2,3-diphospho-D-glycerate  (cytosol)
   Genes: (SF3651) or (SF0549)

267. phosphohistidine phosphatase
   a [protein]-Nπ-phospho-L-histidine + H2O => a [protein]-L-histidine + phosphate  (cytosol)
   Genes: SF2418

268. phosphohistidine phosphatase
   a [protein]-N-phospho-L-histidine + H2O => a [protein]-L-histidine + phosphate  (cytosol)
   Genes: SF2418

269. lytic murein endotransglycosylase E
   a mature peptidoglycan (meso-diaminopimelate containing) => a mature peptidoglycan strand (non-reducing terminus) + a mature peptidoglycan with (L-alanyl-γ-D-glutamyl-meso-2,6-diaminopimeloyl-D-alanine) tetrapeptide  (cytosol)
   Genes: (SF0197) or (SF2960) or (SF1186 and SF1183) or (SF2724)

270. membrane-bound lytic murein transglycosylase C
   a nascent peptidoglycan (meso-DAP containing) => a nascent peptidoglycan (meso-DAP containing) with GlcNAc terminus + a mature peptidoglycan with (L-alanyl-γ-D-glutamyl-meso-2,6-diaminopimeloyl-D-alanine) tetrapeptide  (cytosol)
   Genes: (SF0197) or (SF2960) or (SF2724)

271. carboxylesterase of pimeloyl-CoA synthesis
   ethyl acetate + H2O => acetate + ethanol + H+  (cytosol)
   Genes: SF3435

272. putative synthetase/amidase
   2-hydroxyisobutyramide + H2O => 2-hydroxy-2-methylpropanoate + ammonium  (cytosol)
   Genes: (SF4339) or (SF0655)

273. alpha-galactosidase, NAD(P)-binding
   melibionate + H2O => α-D-galactopyranose + D-gluconate  (cytosol)
   Genes: SF4104

274. alpha-galactosidase, NAD(P)-binding
   p-nitrophenyl-α-D-galactopyranoside + H2O => Galactose + 4-nitrophenol + H+  (cytosol)
   Genes: SF4104

275. leucyl/phenylalanyl-tRNA-protein transferase
   an L-phenylalanyl-[tRNAPhe] + an N-terminal arginyl-[protein] => L-phenylalanyl-L-arginyl-[protein] + a tRNAPhe + H+  (cytosol)
   Genes: SF0844

276. leucyl/phenylalanyl-tRNA-protein transferase
   an L-phenylalanyl-[tRNAPhe] + an N-terminal L-lysyl-[protein] => L-phenylalanyl-L-lysyl-[protein] + a tRNAPhe + H+  (cytosol)
   Genes: SF0844

277. imidazole glycerol phosphate synthase
   phosphoribulosylformimino-AICAR-phosphate + ammonium => D-erythro-1-(imidazol-4-yl)-glycerol 3-phosphate + 5-amino-1-(5-phospho-D-ribosyl)imidazole-4-carboxamide + H2O + H+  (cytosol)
   Genes: (SF2087) or (SF2085)

278. gamma-glutamyltranspeptidase
   γ-glutamyl-p-nitroanilide + glycyl-glycine => 4-nitroaniline + γ-L-glutamyl-glycylglycine  (cytosol)
   Genes: SF3464

279. 4-alpha-glucanotransferase (amylomaltase)
   a long-linear α-D-glucan + α-D-glucopyranose <=> 2 a short 1,4-α-D-glucan  (cytosol)
   Genes: SF3439

280. dihydrofolate reductase
   a folate + NADPH + H+ => a 7,8-dihydrofolate + NADP+  (cytosol)
   Genes: (SF0045) or (SF1627)

281. acetylase for 30S ribosomal subunit protein S18
   an N-terminal L-alanyl-[S5 protein of 30S ribosome] + acetyl-CoA => an N-terminal N-acetyl-L-alanyl-[S5 protein of 30S ribosome] + CoA + H+  (cytosol)
   Genes: (SF4404) or (SF1072)

282. formamidopyrimidine/5-formyluracil/ 5-hydroxymethyluracil DNA glycosylase
   a 7,8-dihydro-8-oxoguanine in DNA + H2O => 7,8-dihydro-8-oxoguanine + a 5'-phospho-[DNA] + a [DNA]-nucleotide-3'-phosphate + 4-oxo-2-pentenal + 2 H+  (cytosol)
   Genes: SF3674

283. bifunctional riboflavin kinase and FAD synthetase
   roseoflavin + ATP => roseoflavin 5'-phosphate + ADP + H+  (cytosol)
   Genes: SF0021

284. bifunctional riboflavin kinase and FAD synthetase
   roseoflavin 5'-phosphate + ATP + H+ => roseoflavin adenine dinucleotide + diphosphate  (cytosol)
   Genes: SF0021

285. aminopeptidase B
   a peptide with an N-terminal L-lysine + H2O => L-lysine + a peptide  (cytosol)
   Genes: SF2570

286. tRNA(Ile)-lysidine synthetase
   a cytidine34 in tRNAIle2 + L-lysine + ATP => a lysidine34 in tRNAIle2 + AMP + diphosphate + 2 H+  (cytosol)
   Genes: SF0178

287. thiol peroxidase, thioredoxin-dependent
   2 hispidin + hydrogen peroxide => 3,14'-bihispidinyl + 2 H2O  (cytosol)
   Genes: SF2523

288. dihydrofolate reductase
   7,8-dihydrofolate monoglutamate + NADPH + H+ => 5,6,7,8-tetrahydrofolate + NADP+  (cytosol)
   Genes: (SF0045) or (SF1627)

289. D-cysteine desulfhydrase, PLP-dependent
   D-cysteine => hydrogen sulfide + 2-aminoprop-2-enoate  (cytosol)
   Genes: SF1962

290. acetyl esterase
   cis-vaccenyl acetate + H2O => cis-vaccenyl alcohol + acetate + H+  (cytosol)
   Genes: (SF3435) or (SF0421)

291. 2,3-dihydroxybenzoate-AMP ligase component of enterobactin synthase multienzyme complex
   2,3-dihydroxybenzoate + an aryl-carrier protein + ATP => a 2,3-dihydroxybenzoyl-[aryl-carrier protein] + AMP + diphosphate  (cytosol)
   Genes: SF0508

292. 2,3-dihydroxybenzoate-AMP ligase component of enterobactin synthase multienzyme complex
   2,3-dihydroxybenzoate + a holo-[DhbB aryl-carrier protein] + ATP => a 2,3-dihydroxybenzoyl-[DhbB aryl-carrier protein] + AMP + diphosphate  (cytosol)
   Genes: SF0508

293. holo-[acyl-carrier-protein] synthase 1
   an apo [peptidyl-carrier protein] + CoA => adenosine 3',5'-bisphosphate + a holo [peptidyl-carrier protein] + H+  (cytosol)
   Genes: (SF3493) or (SF2625)

294. trimethylamine N-oxide reductase system III, catalytic subunit
   trimethylamine N-oxide + 2 a reduced TorC protein + 3 H+ => trimethylamine + 2 an oxidized TorC protein + H2O  (cytosol)
   Genes: SF1913

295. trimethylamine N-oxide reductase system III, catalytic subunit
   trimethylamine N-oxide + 2 a reduced TorY protein + 3 H+ => trimethylamine + 2 an oxidized TorY protein + H2O  (cytosol)
   Genes: SF1913

296. putative carbamate kinase
   carbamate + H2O + H+ <=> hydrogencarbonate + ammonium  (cytosol)
   Genes: SF0452

297. putative carbamate kinase
   ammonium + ATP + hydrogencarbonate <=> carbamoyl phosphate + ADP + H2O + H+  (cytosol)
   Genes: SF0452

298. D-tyr-tRNA(Tyr) deacylase
   a glycyl-[tRNAAla] + H2O => glycine + a tRNAAla + H+  (cytosol)
   Genes: SF3959

299. D-tyr-tRNA(Tyr) deacylase
   a D-tyrosyl-[tRNATyr] + H2O => D-tyrosine + a tRNATyr + H+  (cytosol)
   Genes: SF3959

300. D-tyr-tRNA(Tyr) deacylase
   a D-aspartyl-[tRNAasp] + H2O => D-aspartate + tRNAasp + H+  (cytosol)
   Genes: SF3959

301. D-tyr-tRNA(Tyr) deacylase
   a D-tryptophanyl-[tRNATrp] + H2O => D-tryptophan + a tRNATrp + H+  (cytosol)
   Genes: SF3959

302. cryptic beta-D-galactosidase, alpha subunit
   p-nitrophenyl-β-D-galactoside + H2O => 4-nitrophenol + Galactose + H+  (cytosol)
   Genes: SF3116

303. apolipoprotein N-acyltransferase
   an (S-diacyl-sn-glyceryl)-L-cysteinyl-[apolipoprotein] + an L-1-phosphatidylethanolamine => an N-acyl-(S-diacyl-sn-glyceryl)-L-cysteinyl-[lipoprotein] + a 2-acyl-1-lyso-phosphatidylethanolamine + H+  (cytosol)
   Genes: SF0625

304. pectin methylesterase
   a pectin + H2O => H+ + a pectate + methanol  (cytosol)
   Genes: SF0893

305. hydroperoxidase HPII(III) (catalase)
   methanol + hydrogen peroxide => formaldehyde + 2 H2O  (cytosol)
   Genes: (SF1496) or (SF4020)

306. manno(fructo)kinase
   ATP + D-sedoheptulose => ADP + D-sedoheptulose 1-phosphate + H+  (cytosol)
   Genes: SF0330

307. enterobactin/ferric enterobactin esterase
   iron(III)-enterobactin complex + 3 H2O + H+ => 2 N-(2,3-dihydroxybenzoyl)-L-serine + iron(III)-[N-(2,3-dihydroxybenzoyl)-L-serine] complex  (cytosol)
   Genes: SF0497

308. oxidoreductase that catalyzes reoxidation of DsbA protein disulfide isomerase I
   a [disulfide-bond carrier protein] with reduced L-cysteine residues [extracellular] + an [oxidized DsbB protein] [cytosol] => a [disulfide-bond carrier protein] carrying a disulfide bond [extracellular] + a [reduced DsbB protein] [cytosol]
   Genes: SF1174

309. putative sulfatase
   4-nitrocatecholsulfate + H2O => H+ + 4-nitrocatechol + sulfate  (cytosol)
   Genes: SF1726

310. glycerophosphodiester phosphodiesterase, cytosolic
   an sn-glycero-3-phospho-N-(acyl)ethanolamine + H2O => an N-acylethanolamine + sn-glycerol 3-phosphate + H+  (cytosol)
   Genes: (SF3466) or (SF2321)

311. outer membrane phospholipase A
   an N-acylphosphatidylethanolamine + H2O => an N-acyl-2-acyl-1-lysophosphatidylethanolamine + a fatty acid + H+  (cytosol)
   Genes: SF3899

312. 3-dehydroquinate synthase
   3-deoxy-D-arabino-heptulosonate 7-phosphate => 3-deoxy-D-arabino-heptulopyranuronate 7-phosphate  (cytosol)
   Genes: SF3407

313. 3-dehydroquinate synthase
   3-deoxy-D-arabino-heptulopyranuronate 7-phosphate => 3-dehydroquinate + phosphate  (cytosol)
   Genes: SF3407

314. putative amino acid racemase
   L-leucine <=> D-leucine  (cytosol)
   Genes: SF3399

315. palmitoyl transferase for Lipid A
   a 1-palmitoyl-2-acyl-phosphatidylserine + lipid A-core oligosaccharide (E. coli K-12 core type) => a hepta-acylated core oligosaccharide lipid A (E. coli K-12 type) + a 2-acyl-1-lyso-phosphatidylserine  (cytosol)
   Genes: SF0658

316. palmitoyl transferase for Lipid A
   a 1-palmitoyl-2-acyl-phosphatidylethanolamine + lipid A-core oligosaccharide (E. coli K-12 core type) => a hepta-acylated core oligosaccharide lipid A (E. coli K-12 type) + a 2-acyl-1-lyso-phosphatidylethanolamine  (cytosol)
   Genes: SF0658

317. palmitoyl transferase for Lipid A
   a 1-palmitoyl-2-acyl-phosphatidylglycerol + lipid A-core oligosaccharide (E. coli K-12 core type) => a hepta-acylated core oligosaccharide lipid A (E. coli K-12 type) + a 2-acyl-1-lyso-phosphatidylglycerol  (cytosol)
   Genes: SF0658

318. palmitoyl transferase for Lipid A
   a 1-palmitoyl-2-acyl-sn-glycerol 3-phosphate + lipid A-core oligosaccharide (E. coli K-12 core type) => a hepta-acylated core oligosaccharide lipid A (E. coli K-12 type) + a 2-acyl-sn-glycerol 3-phosphate  (cytosol)
   Genes: SF0658

319. palmitoyl transferase for Lipid A
   a 1-palmitoyl-2-acyl-sn-glycero-3-phosphocholine + α-D-Kdo-(2→4)-α-D-Kdo-(2→6)-lipid A (E. coli) => a 2-acyl-sn-glycero-3-phosphocholine + hepta-acylated Kdo2 lipid A (E. coli)  (cytosol)
   Genes: SF0658

320. palmitoyl transferase for Lipid A
   1,2-dipalmitoyl-phosphatidylserine + lipid IVA (E. coli) => lipid IVB + 2-palmitoyl-sn-glycero-3-phosphoserine  (cytosol)
   Genes: SF0658

321. cytochrome bd-II oxidase
   2 a menaquinol [cytosol] + 4 H+ [cytosol] + dioxygen [cytosol] => 2 a menaquinone [cytosol] + 4 H+ [extracellular] + 2 H2O [cytosol]
   Genes: (SF0981) or (SF0980)

322. 2,4-dienoyl-CoA reductase, NADH and FMN-linked
   a (2E,4E)-2,4-dienoyl-CoA + NADPH + H+ => a (2E)-2-enoyl-CoA + NADP+  (cytosol)
   Genes: SF3121

323. 2,4-dienoyl-CoA reductase, NADH and FMN-linked
   a (2E,4Z)-2,4-dienoyl-CoA + NADPH + H+ => a (2E)-2-enoyl-CoA + NADP+  (cytosol)
   Genes: SF3121